Caprolactam degradation in Pseudomonas putida KT2440
Subsystem of RA6 (SystemsBioinformatics/pub-data), a genome-scale metabolic model of Pseudomonas putida KT2440. It holds 4 reactions and 11 genes.

1. epsilon-Caprolactone lactonohydrolase (R03751), EC 3.1.1.17, 3.1.1.83
   H2O + epsilon-Caprolactone <-> 6-Hydroxyhexanoic acid  (system)
   Genes: PP_1170 or PP_4218 or PP_3812

2. 6-oxohexanoate:NADP+ oxidoreductase (R05099), EC 1.2.1.4, 1.2.1.63
   H2O + NADP+ + Adipate semialdehyde <-> NADPH + H+ + Adipate  (system)
   Genes: PP_2585 or PP_3602 or PP_1256

3. N-cyclohexylformamide hydro-lyase (R05771), EC 4.2.1.103
   N-Cyclohexylformamide <-> H2O + Cyclohexyl isocyanide  (system)
   Genes: PP_5245

4. dicarboxylate acyl-coa dehydrogenase (c6:0) (R06943), EC 1.3.99.-
   FAD + Adipyl-CoA <-> FADH2 + 5-Carboxy-2-pentenoyl-CoA  (system)
   Genes: PP_2216 or PP_3492 or PP_3725 or PP_2039